De Novo Triacylglycerol Biosynthesis TG(20:3(8Z,11Z,14Z)/20:1(11Z)/20:5(5Z,8Z,11Z,14Z,17Z)) (SMP0035092, PW035994)

Organism: Homo sapiens
Category: Metabolite Pathway / Metabolic

Summary
A triglyceride (TG, triacylglycerol, TAG, or triacylglyceride) is an ester derived from glycerol and three fatty acids. Triglycerides are the main constituents of body fat in humans and other animals, as well as vegetable fat. They are also present in the blood to enable the bidirectional transference of adipose fat and blood glucose from the liver, and are a major component of human skin oils. (Wikipedia) De novo biosynthesis of triglycerides is also known as the phosphatidic acid pathway, and it is mainly associated with the liver and adipose tissue. All membrane-localized enzymes are coloured dark green in the image. First, dihydroxyacetone phosphate (or glycerone phosphate) from glycolysis is used by the cytosolic enzyme glycerol-3-phosphate dehydrogenase [NAD(+)] to synthesize sn-glycerol 3-phosphate. Second, the mitochondrial outer membrane enzyme glycerol-3-phosphate acyltransferase esterifies an acyl-group to the sn-1 position of sn-glycerol 3-phosphate to form 1-acyl-sn-glycerol 3-phosphate (lysophosphatidic acid or LPA). The next three steps are localized to the endoplasmic reticulum membrane. The enzyme 1-acyl-sn-glycerol-3-phosphate acyltransferase converts LPA into phosphatidic acid (1,2-diacyl-sn-glycerol 3-phosphate) by esterifying an acyl-group to the sn-2 position of the glycerol backbone. Next, magnesium-dependent phosphatidate phosphatase catalyzes the conversion of phosphatidic acid into diacylglycerol. Last, the enzyme diacylglycerol O-acyltransferase synthesizes triacylglycerol from diacylglycerol and a fatty acyl-CoA.

Reactions and transport
1. NADH + Dihydroxyacetone phosphate + Hydrogen Ion => NAD + Glycerol 3-phosphate; enzyme: Glycerol-3-phosphate dehydrogenase [NAD(+)], cytoplasmic (GPD1)
2. Dihomo-gamma-Linolenoyl-CoA + Glycerol 3-phosphate => Coenzyme A + LPA(20:3(8Z,11Z,14Z)/0:0); enzyme: Glycerol-3-phosphate acyltransferase 1, mitochondrial (GPAM)
3. Gondoyl-CoA + LPA(20:3(8Z,11Z,14Z)/0:0) => Coenzyme A + PA(20:3(8Z,11Z,14Z)/20:1(11Z)); enzyme: 1-acyl-sn-glycerol-3-phosphate acyltransferase alpha (AGPAT1)
4. Water + PA(20:3(8Z,11Z,14Z)/20:1(11Z)) => Phosphate + DG(20:3(8Z,11Z,14Z)/20:1(11Z)/0:0); enzyme: Phosphatidate phosphatase LPIN1 (LPIN1)
5. Eicosapentaenoyl-CoA + DG(20:3(8Z,11Z,14Z)/20:1(11Z)/0:0) => TG(20:3(8Z,11Z,14Z)/20:1(11Z)/20:5(5Z,8Z,11Z,14Z,17Z)) + Coenzyme A; enzyme: Diacylglycerol O-acyltransferase 1 (DGAT1)

Linked pathways
Glycolysis via Dihydroxyacetone phosphate

Proteins
Glycerol-3-phosphate acyltransferase 1, mitochondrial (GPAM, Q9HCL2); Glycerol-3-phosphate dehydrogenase [NAD(+)], cytoplasmic (GPD1, P21695); 1-acyl-sn-glycerol-3-phosphate acyltransferase alpha (AGPAT1, Q99943); Diacylglycerol O-acyltransferase 1 (DGAT1, O75907); Phosphatidate phosphatase LPIN1 (LPIN1, Q14693)

Metabolites
Coenzyme A; DG(20:3(8Z,11Z,14Z)/20:1(11Z)/0:0); Dihomo-gamma-Linolenoyl-CoA; Dihydroxyacetone phosphate; Eicosapentaenoyl-CoA; Glycerol 3-phosphate; Gondoyl-CoA; Hydrogen Ion; LPA(20:3(8Z,11Z,14Z)/0:0); NAD; NADH; PA(20:3(8Z,11Z,14Z)/20:1(11Z)); Phosphate; TG(20:3(8Z,11Z,14Z)/20:1(11Z)/20:5(5Z,8Z,11Z,14Z,17Z)); Water

References
PMID 18238778, PMID 21873652, PMID 16214399, PMID 8944226, PMID 24549054, PMID 7772607, PMID 14702039, PMID 17974005